De Novo Triacylglycerol Biosynthesis TG(18:3(6Z,9Z,12Z)/20:1(11Z)/24:0) (SMP0066948, PW067958)

Organism: Mus musculus
Category: Metabolite Pathway / Metabolic

Description
A triglyceride (TG, triacylglycerol, TAG, or triacylglyceride) is an ester derived from glycerol and three fatty acids. Triglycerides are the main constituents of body fat in humans and other animals, as well as vegetable fat. They are also present in the blood to enable the bidirectional transference of adipose fat and blood glucose from the liver, and are a major component of human skin oils (Wikipedia). De novo biosynthesis of triglycerides is also known as the phosphatidic acid pathway, and it is mainly associated with the liver and adipose tissue. All membrane-localized enzymes are coloured dark green in the image. First, dihydroxyacetone phosphate (or glycerone phosphate) from glycolysis is used by the cytosolic enzyme glycerol-3-phosphate dehydrogenase [NAD(+)] to synthesize sn-glycerol 3-phosphate. Second, the mitochondrial outer membrane enzyme glycerol-3-phosphate acyltransferase esterifies an acyl-group to the sn-1 position of sn-glycerol 3-phosphate to form 1-acyl-sn-glycerol 3-phosphate (lysophosphatidic acid or LPA). The next three steps are localized to the endoplasmic reticulum membrane. The enzyme 1-acyl-sn-glycerol-3-phosphate acyltransferase converts LPA into phosphatidic acid (1,2-diacyl-sn-glycerol 3-phosphate) by esterifying an acyl-group to the sn-2 position of the glycerol backbone. Next, magnesium-dependent phosphatidate phosphatase catalyzes the conversion of phosphatidic acid into diacylglycerol. Last, the enzyme diacylglycerol O-acyltransferase synthesizes triacylglycerol from diacylglycerol and a fatty acyl-CoA.

Reactions
1. NADH + Dihydroxyacetone phosphate + Hydrogen Ion => NAD + Glycerol 3-phosphate; catalysed by Glycerol-3-phosphate dehydrogenase [NAD(+)], cytoplasmic (Gpd1)
2. gamma-Linolenoyl-CoA + Glycerol 3-phosphate => Coenzyme A + LPA(18:3(6Z,9Z,12Z)/0:0); catalysed by Glycerol-3-phosphate acyltransferase 1, mitochondrial (Gpam)
3. Transport: LPA(18:3(6Z,9Z,12Z)/0:0) [Mitochondrial Outer Membrane] => LPA(18:3(6Z,9Z,12Z)/0:0) [Endoplasmic Reticulum Membrane]
4. Gondoyl-CoA + LPA(18:3(6Z,9Z,12Z)/0:0) => Coenzyme A + PA(18:3(6Z,9Z,12Z)/20:1(11Z)); catalysed by 1-acyl-sn-glycerol-3-phosphate acyltransferase beta (Agpat2)
5. Water + PA(18:3(6Z,9Z,12Z)/20:1(11Z)) => DG(18:3(6Z,9Z,12Z)/20:1(11Z)/0:0) + Phosphate; catalysed by Phosphatidate phosphatase LPIN1 (Lpin1)
6. DG(18:3(6Z,9Z,12Z)/20:1(11Z)/0:0) + Tetracosanoyl-CoA => Coenzyme A + TG(18:3(6Z,9Z,12Z)/20:1(11Z)/24:0); catalysed by Diacylglycerol O-acyltransferase 1 (Dgat1)

Linked pathways
Glycolysis via Dihydroxyacetone phosphate

Proteins
Diacylglycerol O-acyltransferase 1 (Dgat1, Q9Z2A7); Glycerol-3-phosphate acyltransferase 1, mitochondrial (Gpam, Q61586); Phosphatidate phosphatase LPIN1 (Lpin1, Q91ZP3); 1-acyl-sn-glycerol-3-phosphate acyltransferase beta (Agpat2, Q8K3K7); Glycerol-3-phosphate dehydrogenase [NAD(+)], cytoplasmic (Gpd1, P13707)

Metabolites
Coenzyme A; DG(18:3(6Z,9Z,12Z)/20:1(11Z)/0:0); Dihydroxyacetone phosphate; Glycerol 3-phosphate; Gondoyl-CoA; Hydrogen Ion; LPA(18:3(6Z,9Z,12Z)/0:0); NAD; NADH; PA(18:3(6Z,9Z,12Z)/20:1(11Z)); Phosphate; TG(18:3(6Z,9Z,12Z)/20:1(11Z)/24:0); Tetracosanoyl-CoA; Water; gamma-Linolenoyl-CoA

References
PMID 8944226, PMID 3027100, PMID 3755721, PMID 3015943, PMID 11792863, PMID 11138012, PMID 16141072